One subsystem of Model Exported from COBRA Toolbox (h-escoffier/MetabolicMediaLibrary), a genome-scale metabolic model of Homo sapiens: 50 reactions.

1. R Group Artificial Flux (C16:1)
   FADH2 [mitochondrion] + Palmitoleyl Coenzyme A [cytoplasm] -> FAD [mitochondrion] + R Group 1 Coenzyme A [cytoplasm]

2. R Total Flux 3 Position
   R Group 1 Coenzyme A + R Group 2 Coenzyme A -> 2 R Total 3 Coenzyme A  (cytoplasm)

3. R Group Coenzyme A Ligase
   H2O + R Total 3 Coenzyme A -> H+ + CoA + R Total 3 Position  (cytoplasm)
   Note: HR fatty acid metabolism - R groups = acyl groups, Rtotal, Rtotal2, Rtotal3 correspond to three possible acyl groups added to glycerol Carbon stoichiometry normalized wrt C16 R1 - C16 groups R2 - essential FA + associated derivatives R3 - non-essential, dietary FA (C18) R4 - monounsaturated FA R5 -other (C26, C24) NJ

4. R Group to Palmitate Conversion
   R Total 3 Coenzyme A -> Palmitoyl Coenzyme A (N-C16:0 Coenzyme A)  (cytoplasm)

5. R Group Artificial Flux
   Palmitoyl Coenzyme A (N-C16:0 Coenzyme A) -> R Group 1 Coenzyme A  (cytoplasm)

6. R Total Flux
   R Group 1 Coenzyme A -> R Total Coenzyme A  (cytoplasm)
   Note: User defined, tissue specific fluxes that can be customized w/ various ratios of R1 through R5 NJ

7. R Group Coenzyme A Ligase
   H2O + R Total Coenzyme A -> H+ + CoA + R Total  (cytoplasm)
   Note: HR fatty acid metabolism - R groups = acyl groups, Rtotal, Rtotal2, Rtotal3 correspond to three possible acyl groups added to glycerol Carbon stoichiometry normalized wrt C16 R1 - C16 groups R2 - essential FA + associated derivatives R3 - non-essential, dietary FA (C18) R4 - monounsaturated FA R5 -other (C26, C24) NJ

8. R Group to Palmitate Conversion
   R Total Coenzyme A -> Palmitoyl Coenzyme A (N-C16:0 Coenzyme A)  (cytoplasm)

9. R Group Artificial Flux
   Myristoyl Coenzyme A -> 0.875 R Group 1 Coenzyme A  (cytoplasm)

10. R Group Artificial Flux (C18:3, N-3)
   H+ [mitochondrion] + NADPH [mitochondrion] + 2 FADH2 [mitochondrion] + Alpha-Linolenoyl Coenzyme A [cytoplasm] -> NADP+ [mitochondrion] + 2 FAD [mitochondrion] + 1.125 R Group 2 Coenzyme A [cytoplasm]

11. R Total Flux 2 Position
   R Group 2 Coenzyme A + R Group 4 Coenzyme A -> 2 R Total 2 Coenzyme A  (cytoplasm)

12. R Group Coenzyme A Ligase
   H2O + R Total 2 Coenzyme A -> H+ + CoA + R Total 2 Position  (cytoplasm)
   Note: HR fatty acid metabolism - R groups = acyl groups, Rtotal, Rtotal2, Rtotal3 correspond to three possible acyl groups added to glycerol Carbon stoichiometry normalized wrt C16 R1 - C16 groups R2 - essential FA + associated derivatives R3 - non-essential, dietary FA (C18) R4 - monounsaturated FA R5 -other (C26, C24) NJ

13. R Group to Palmitate Conversion
   R Total 2 Coenzyme A -> Palmitoyl Coenzyme A (N-C16:0 Coenzyme A)  (cytoplasm)

14. R Total Flux
   R Group 2 Coenzyme A -> R Total Coenzyme A  (cytoplasm)
   Note: User defined, tissue specific fluxes that can be customized w/ various ratios of R1 through R5 NJ

15. R Group Artificial Flux
   H+ [mitochondrion] + NADPH [mitochondrion] + 2 FADH2 [mitochondrion] + Gamma-Linolenoyl Coenzyme A [cytoplasm] -> NADP+ [mitochondrion] + 2 FAD [mitochondrion] + 1.125 R Group 2 Coenzyme A [cytoplasm]

16. R Group Artificial Flux
   2 H+ [mitochondrion] + 2 NADPH [mitochondrion] + 2 FADH2 [mitochondrion] + Stearidonoyl Coenzyme A [cytoplasm] -> 2 NADP+ [mitochondrion] + 2 FAD [mitochondrion] + 1.125 R Group 2 Coenzyme A [cytoplasm]

17. R Group Artificial Flux
   H+ [mitochondrion] + NADPH [mitochondrion] + 2 FADH2 [mitochondrion] + Dihomo-Gamma-Linolenyl Coenzyme A [cytoplasm] -> NADP+ [mitochondrion] + 2 FAD [mitochondrion] + 1.25 R Group 2 Coenzyme A [cytoplasm]

18. R Group Artificial Flux
   2 H+ [mitochondrion] + 2 NADPH [mitochondrion] + 2 FADH2 [mitochondrion] + Arachidonoyl Coenzyme A [cytoplasm] -> 2 NADP+ [mitochondrion] + 2 FAD [mitochondrion] + 1.25 R Group 2 Coenzyme A [cytoplasm]

19. R Group Artificial Flux
   Arachidoyl Coenzyme A -> 1.25 R Group 2 Coenzyme A  (cytoplasm)

20. R Group Artificial Flux
   2 H+ [mitochondrion] + 2 NADPH [mitochondrion] + 3 FADH2 [mitochondrion] + Eicosa-5,8,11,14,17-All-Cis-Pentaenoyl Coenzyme A [cytoplasm] -> 2 NADP+ [mitochondrion] + 3 FAD [mitochondrion] + 1.25 R Group 2 Coenzyme A [cytoplasm]

21. R Group Artificial Flux
   2 H+ [mitochondrion] + 2 NADPH [mitochondrion] + 2 FADH2 [mitochondrion] + Adrenoyl Coenzyme A [cytoplasm] -> 2 NADP+ [mitochondrion] + 2 FAD [mitochondrion] + 1.375 R Group 2 Coenzyme A [cytoplasm]

22. R Group Artificial Flux
   H+ [mitochondrion] + NADPH [mitochondrion] + FADH2 [mitochondrion] + Linoleic Coenzyme A [cytoplasm] -> NADP+ [mitochondrion] + FAD [mitochondrion] + 1.125 R Group 2 Coenzyme A [cytoplasm]

23. R Group Artificial Flux
   2 H+ [mitochondrion] + 2 NADPH [mitochondrion] + 3 FADH2 [mitochondrion] + Docosa-7,10,13,16,19-All-Cis-Pentaenoyl Coenzyme A [cytoplasm] -> 2 NADP+ [mitochondrion] + 3 FAD [mitochondrion] + 1.375 R Group 2 Coenzyme A [cytoplasm]

24. R Group Artificial Flux
   2 H+ [mitochondrion] + 2 NADPH [mitochondrion] + 3 FADH2 [mitochondrion] + (4Z,7Z,10Z,13Z,16Z)-Docosapentaenoyl Coenzyme A [cytoplasm] -> 2 NADP+ [mitochondrion] + 3 FAD [mitochondrion] + 1.375 R Group 2 Coenzyme A [cytoplasm]

25. R Group Artificial Flux
   3 H+ [mitochondrion] + 3 NADPH [mitochondrion] + 3 FADH2 [mitochondrion] + Cervonyl Coenzyme A [cytoplasm] -> 3 NADP+ [mitochondrion] + 3 FAD [mitochondrion] + 1.375 R Group 2 Coenzyme A [cytoplasm]

26. R Group Artificial Flux
   Stearoyl Coenzyme A (N-C18:0 Coenzyme A) -> 1.125 R Group 3 Coenzyme A  (cytoplasm)

27. R Total Flux
   R Group 3 Coenzyme A -> R Total Coenzyme A  (cytoplasm)
   Note: User defined, tissue specific fluxes that can be customized w/ various ratios of R1 through R5 NJ

28. R Group Artificial Flux
   FADH2 [mitochondrion] + Octadecenoyl Coenzyme A (N-C18:1 Coenzyme A) [cytoplasm] -> FAD [mitochondrion] + 1.125 R Group 3 Coenzyme A [cytoplasm]

29. R Group Artificial Flux
   FADH2 [mitochondrion] + 11-Octadecenoyl Coenzyme A [cytoplasm] -> FAD [mitochondrion] + 1.125 R Group 3 Coenzyme A [cytoplasm]

30. R Group Artificial Flux
   2 FADH2 [mitochondrion] + (6Z,9Z)-Octadecadienoyl Coenzyme A [cytoplasm] -> 2 FAD [mitochondrion] + 1.125 R Group 3 Coenzyme A [cytoplasm]

31. R Group Artificial Flux
   FADH2 [mitochondrion] + Palmitoleyl Coenzyme A [cytoplasm] -> FAD [mitochondrion] + R Group 4 Coenzyme A [cytoplasm]

32. R Total Flux
   R Group 4 Coenzyme A -> R Total Coenzyme A  (cytoplasm)
   Note: User defined, tissue specific fluxes that can be customized w/ various ratios of R1 through R5 NJ

33. R Group Artificial Flux
   FADH2 [mitochondrion] + Octadecenoyl Coenzyme A (N-C18:1 Coenzyme A) [cytoplasm] -> FAD [mitochondrion] + 1.125 R Group 4 Coenzyme A [cytoplasm]

34. R Group Artificial Flux
   FADH2 [mitochondrion] + 11-Octadecenoyl Coenzyme A [cytoplasm] -> FAD [mitochondrion] + 1.125 R Group 4 Coenzyme A [cytoplasm]

35. R Group Artificial Flux
   2 FADH2 [mitochondrion] + (6Z,9Z)-Octadecadienoyl Coenzyme A [cytoplasm] -> 2 FAD [mitochondrion] + 1.125 R Group 4 Coenzyme A [cytoplasm]

36. R Group Artificial Flux
   FADH2 [mitochondrion] + Cis-15-Tetracosenoyl Coenzyme A [cytoplasm] -> FAD [mitochondrion] + 1.5 R Group 4 Coenzyme A [cytoplasm]

37. R Group Artificial Flux
   FADH2 [mitochondrion] + (2E)-Octadecenoyl Coenzyme A [cytoplasm] -> FAD [mitochondrion] + 1.125 R Group 4 Coenzyme A [cytoplasm]

38. R Group Artificial Flux
   Tetracosanoyl Coenzyme A -> 1.5 R Group 5 Coenzyme A  (cytoplasm)

39. R Total Flux
   R Group 5 Coenzyme A -> R Total Coenzyme A  (cytoplasm)
   Note: User defined, tissue specific fluxes that can be customized w/ various ratios of R1 through R5 NJ

40. R Group Artificial Flux
   Hexacosanoyl Coenzyme A -> 1.625 R Group 5 Coenzyme A  (cytoplasm)

41. R Group Artificial Flux
   2 H+ [mitochondrion] + 2 NADPH [mitochondrion] + 2 FADH2 [mitochondrion] + (8Z,11Z,14Z,17Z)-Eicosatetraenoyl Coenzyme A [cytoplasm] -> 2 NADP+ [mitochondrion] + 2 FAD [mitochondrion] + 1.25 R Group 5 Coenzyme A [cytoplasm]

42. R Group Artificial Flux
   2 H+ [mitochondrion] + 2 NADPH [mitochondrion] + 3 FADH2 [mitochondrion] + Tetracosa-6,9,12,15,18-All-Cis-Pentaenoyl Coenzyme A [cytoplasm] -> 2 NADP+ [mitochondrion] + 3 FAD [mitochondrion] + 1.5 R Group 5 Coenzyme A [cytoplasm]

43. R Group Artificial Flux
   2 H+ [mitochondrion] + 2 NADPH [mitochondrion] + 3 FADH2 [mitochondrion] + (9Z,12Z,15Z,18Z,21Z)-Tetracosapentaenoyl Coenzyme A [cytoplasm] -> 2 NADP+ [mitochondrion] + 3 FAD [mitochondrion] + 1.5 R Group 5 Coenzyme A [cytoplasm]

44. R Group Artificial Flux
   2 H+ [mitochondrion] + 2 NADPH [mitochondrion] + 2 FADH2 [mitochondrion] + (9Z,12Z,15Z,18Z)-Tetracosatetraenoyl Coenzyme A [cytoplasm] -> 2 NADP+ [mitochondrion] + 2 FAD [mitochondrion] + 1.5 R Group 5 Coenzyme A [cytoplasm]

45. R Group Artificial Flux
   3 H+ [mitochondrion] + 3 NADPH [mitochondrion] + 3 FADH2 [mitochondrion] + Tetracosa-6,9,12,15,18,21-All-Cis-Hexaenoyl Coenzyme A [cytoplasm] -> 3 NADP+ [mitochondrion] + 3 FAD [mitochondrion] + 1.5 R Group 5 Coenzyme A [cytoplasm]

46. R Group Artificial Flux
   FADH2 [mitochondrion] + Trans-Hexadec-2-Enoyl Coenzyme A [cytoplasm] -> FAD [mitochondrion] + R Group 6 Coenzyme A [cytoplasm]

47. R Total Flux
   R Group 6 Coenzyme A -> R Total Coenzyme A  (cytoplasm)
   Note: User defined, tissue specific fluxes that can be customized w/ various ratios of R1 through R6 NJ

48. R Group to Palmitate Conversion
   R Total Coenzyme A -> Palmitoyl Coenzyme A (N-C16:0 Coenzyme A)  (mitochondrion)

49. R Group to Palmitate Conversion
   R Total 2 Coenzyme A -> Palmitoyl Coenzyme A (N-C16:0 Coenzyme A)  (mitochondrion)

50. R Group to Palmitate Conversion
   R Total 3 Coenzyme A -> Palmitoyl Coenzyme A (N-C16:0 Coenzyme A)  (mitochondrion)

Subsystem: R group synthesis